Stanieria-Cyanosphaera (paromita98/RECONSTRUCTION-OF-GENOME-SCALE-METABOLIC-MODEL): phosphatidylcholine biosynthesis II
Organism: Stanieria cyanosphaera
9 reactions and 1 gene.

- CTP + Phosphocholine <=> PPi + CDPcholine in the cytosol. CTP:choline-phosphate cytidylyltransferase (EC 2.7.7.15), no gene assigned.
- CDPcholine + 1,2-Diacyl-sn-glycerol => H+ + CMP + Lecithin in the cytosol. CDP-choline:1,2-diacyl-sn-glycerol cholinephosphotransferase (EC 2.7.8.2, 2.7.8.16), encoded by NC_019748_1_4060665_4059772.
- CDPcholine + 1-Alkyl-2-acetyl-sn-glycerol <=> H+ + CMP + 2-Acetyl-1-alkyl-sn-glycero-3-phosphocholine in the cytosol. CDP-choline:1-alkyl-2-acetylglycerol cholinephosphotransferase (EC 2.7.8.2, 2.7.8.16), encoded by NC_019748_1_4060665_4059772.
- CDPcholine + 1-Alkyl-2-acylglycerol <=> H+ + CMP + 1-Radyl-2-acyl-sn-glycero-3-phosphocholine in the cytosol. rxn07266 (EC 2.7.8.2, 2.7.8.16), encoded by NC_019748_1_4060665_4059772.
- CTP + 2-Trimethylaminoethylphosphonate <=> PPi + CMP-2-trimethylaminoethylphosphonate in the cytosol. CTP:choline-phosphate cytidylyltransferase (EC 2.7.7.15), no gene assigned.
- CMP-2-trimethylaminoethylphosphonate + 1,2-Diacyl-sn-glycerol <=> H+ + CMP + Diacylglyceryl-2-trimethylaminoethylphosphonate in the cytosol. CMP-N-trimethyl-2-aminoethylphosphonate:1,2-diacylglycerol cholinephosphotransferase (EC 2.7.8.2, 2.7.8.16), encoded by NC_019748_1_4060665_4059772.
- S-Adenosyl-L-methionine + Phosphoethanolamine <=> H+ + S-Adenosyl-homocysteine + N-Methylethanolamine phosphate in the cytosol. S-Adenosyl-L-methionine:ethanolamine-phosphate N-methyltransferase (EC 2.1.1.103), no gene assigned.
- H+ + S-Adenosyl-homocysteine + Phosphocholine => S-Adenosyl-L-methionine + Phosphodimethylethanolamine in the cytosol. S-Adenosyl-L-methionine:phosphodimethylethanolamine N-methyltransferase (EC 2.1.1.103), no gene assigned.
- S-Adenosyl-L-methionine + N-Methylethanolamine phosphate => H+ + S-Adenosyl-homocysteine + Phosphodimethylethanolamine in the cytosol. S-Adenosyl-L-methionine:methylethanolamine phosphate N-methyltransferase (EC 2.1.1.103), no gene assigned.